BU_carveme_hom (zimmmermann-kogadeeva-group/GEMsembler): Methionine Metabolism
Organism: an organism or community that the file does not name
18 reactions and 17 genes.
The model file names no subsystems; reactions are grouped by the subsystem or pathway that their identifiers have in BiGG, VMH, KEGG or MetaCyc, so a group may be only a fragment of its pathway.

1. Homoserine O trans acetylase, EC 2.3.1.31
   Acetyl-CoA + L-Homoserine → O Acetyl L homoserine + CoA  (cytosol)
   Genes: WP_005826508.1 or WP_005828529.1

2. O acetylhomoserine  thiol  lyase, EC 2.5.1.49
   O Acetyl L homoserine + Methanethiol → Acetate + H+ + L-Methionine  (cytosol)
   Genes: WP_005826957.1

3. Methionine adenosyltransferase, EC 2.5.1.6
   ATP + H2O + L-Methionine → S-Adenosyl-L-methionine + Phosphate + Diphosphate  (cytosol)
   Genes: WP_005825299.1 or (WP_005825299.1 and WP_005829109.1)

4. Homocysteine S-methyltransferase, EC 2.1.1.10
   S-Adenosyl-L-methionine + L-Homocysteine → S-Adenosyl-L-homocysteine + H+ + L-Methionine  (cytosol)
   Genes: WP_008662693.1

5. S-adenosylhomocysteine nucleosidase, EC 3.2.2.9
   S-Adenosyl-L-homocysteine + H2O → Adenine + S-Ribosyl-L-homocysteine  (cytosol)
   Genes: WP_005826419.1 or WP_005830756.1

6. S-ribosylhomocysteine cleavage enzyme, EC 4.4.1.21
   S-Ribosyl-L-homocysteine → 4,5-dihydroxy-2,3-pentanedione + L-Homocysteine  (cytosol)
   Genes: WP_005830754.1

7. Methionine synthase, EC 2.1.1.13
   5-Methyltetrahydrofolate + L-Homocysteine → H+ + L-Methionine + 5,6,7,8-Tetrahydrofolate  (cytosol)
   Genes: WP_005831833.1

8. Methionine g lyase, EC 4.4.1.11
   H2O + L-Methionine → 2-Oxobutanoate + Methanethiol + Ammonium  (cytosol)

9. Methionine oxidation (spontaneous)
   Hydrogen peroxide + L-Methionine → H2O + L-Methionine Sulfoxide  (cytosol)
   Genes: none (spontaneous)

10. L-methionine-S-oxide reductase, EC 1.8.4.13, 1.8.4.14
   L-Methionine Sulfoxide + Reduced thioredoxin → H2O + L-Methionine + Oxidized thioredoxin  (cytosol)
   Genes: WP_005823659.1 or WP_005824191.1 or WP_005826712.1 or WP_225982599.1 or (WP_005823659.1 and WP_005824191.1) or (WP_005824191.1 and WP_225982599.1) or (WP_005826712.1 and WP_225982599.1)

11. Methionine oxidation 2 (spontaneous)
   Hydrogen peroxide + L-Methionine → H2O + L-methionine-R-sulfoxide  (cytosol)
   Genes: none (spontaneous)

12. L-methionine-R-sulfoxide reductase, EC 1.8.4.14
   L-methionine-R-sulfoxide + Reduced thioredoxin → H2O + L-Methionine + Oxidized thioredoxin  (cytosol)
   Genes: WP_005823659.1 or WP_005824191.1 or WP_005826712.1 or WP_225982599.1 or (WP_005823659.1 and WP_005824191.1) or (WP_005823659.1 and WP_005826712.1) or (WP_005824191.1 and WP_225982599.1)

13. MS_1
   L-Homocysteine + 5 Methyltetrahydropteroyltri L glutamate C25H36N8O12 ⇌ Tetrahydropteroyltri L glutamate C24H34N8O12 + L-Methionine  (cytosol)
   Genes: WP_005829088.1

14. O-succinylhomoserine lyase (H2S), EC 2.5.1.-, 2.5.1.48
   Hydrogen sulfide + O-Succinyl-L-homoserine ⇌ H+ + L-Homocysteine + Succinate  (cytosol)
   Genes: WP_005826508.1

15. O acetylhomoserine  thiol  lyase, EC 2.5.1.49
   O Acetyl L homoserine + Hydrogen sulfide → Acetate + H+ + L-Homocysteine  (cytosol)
   Genes: WP_005826508.1 or WP_005826957.1

16. Homoserine O-succinyltransferase, EC 2.3.1.46
   L-Homoserine + Succinyl-CoA → CoA + O-Succinyl-L-homoserine  (cytosol)
   Genes: WP_005828529.1

17. O-succinylhomoserine lyase (L-cysteine), EC 2.5.1.48
   L-Cysteine + O-Succinyl-L-homoserine → L-Cystathionine + H+ + Succinate  (cytosol)
   Genes: WP_005826957.1

18. Cystathionine b-lyase, EC 4.4.1.8
   L-Cystathionine + H2O → L-Homocysteine + Ammonium + Pyruvate  (cytosol)
   Genes: WP_005823816.1 or WP_005825397.1